One subsystem of S68_minglc_871_04-11-2021 (andreas-wagner-uzh/community-assembly-2022), a genome-scale metabolic model of an organism or community that the file does not name: 5 reactions.
The model file names no subsystems; reactions are grouped by the subsystem or pathway that their identifiers have in BiGG, VMH, KEGG or MetaCyc, so a group may be only a fragment of its pathway.

reaction | equation | compartment | EC | gene rule | PMID
Acetylcholine aectylhydrolase | H2O + Acetylcholine → Acetate + chol | cytosol | - | - | -
Phosphoethanolamine phosphohydrolase | H2O + Phosphoethanolamine → Phosphate + etha | cytosol | - | - | -
Ethanolamine ammonia-lyase | etha ⇌ NH3 + Acetaldehyde | cytosol | - | - | -
sn-Glycerol-3-phosphate:oxygen 2-oxidoreductase | O2 + Glycerol-3-phosphate ⇌ H2O2 + Glycerone-phosphate | cytosol | - | - | -
S-Adenosyl-L-methionine:ethanolamine-phosphate N-methyltransferase | S-Adenosyl-L-methionine + Phosphoethanolamine → S-Adenosyl-homocysteine + N-Methylethanolamine phosphate | cytosol | - | - | -

Subsystem: Glycerophospholipid metabolism